SRR9220035.asm1 (Gibbons-Lab/2021_microbiome_course_data): genome-scale metabolic model of an organism or community that the file does not name
File SRR9220035.asm1.xml.gz in the GitHub repository Gibbons-Lab/2021_microbiome_course_data.
Description: This model was built with CarveMe version 1.5.1

The model has 2184 reactions, 1417 metabolites and 547 genes. Metabolites by compartment: cytosol 943, extracellular space 243, periplasm 231.
The model file names no subsystems; reactions are grouped by the subsystem or pathway that their identifiers have in BiGG, VMH, KEGG or MetaCyc, so a group may be only a fragment of its pathway.

Subsystems (reactions, genes):
- Exchange and demand reactions: 242, 0
- Transport, Inner Membrane: 201, 95
- Transport: 162, 127
- Cofactor and Prosthetic Group Biosynthesis: 96, 69
- Alternate Carbon Metabolism: 95, 71
- Nucleotide Salvage Pathway: 93, 43
- Glycerophospholipid metabolism: 88, 8
- PHAs Metabolism: 82, 2
- Transport, Outer Membrane Porin: 75, 1
- Fatty Acid Metabolism: 58, 12
- Cell Envelope Biosynthesis: 48, 25
- Transport, extracellular: 46, 27
- Reactions with no subsystem: 45, 28
- Inorganic Ion Transport and Metabolism: 43, 36
- Amino Acid Metabolism: 42, 24
- Membrane Lipid Metabolism: 34, 5
- Arginine and proline metabolism: 30, 20
- Purine and Pyrimidine Biosynthesis: 29, 31
- Methionine Metabolism: 27, 15
- Glycolysis / Gluconeogenesis: 26, 27
- Transport, Outer Membrane: 24, 0
- Murein Recycling: 22, 9
- Tyrosine, Tryptophan, and Phenylalanine Metabolism: 20, 24
- Valine, leucine, and isoleucine metabolism: 19, 16
- Amino acids and related molecules: 17, 11
- Threonine and Lysine Metabolism: 16, 21
- Cofactor and Prosthetic Group Metabolism: 16, 16
- Histidine metabolism: 14, 11
- Pentose phosphate pathway: 14, 13
- Cysteine Metabolism: 13, 14
- Butanoate metabolism: 13, 10
- Nucleotide Metabolism: 13, 12
- Pyruvate metabolism: 12, 13
- Citric Acid Cycle: 12, 14
- ATP-driven transport: 12, 14
- Alternate Carbon and Nitrogen source, Amines and Polyamines Metabolism: 12, 2
- Starch and sucrose metabolism: 12, 11
- Folate Metabolism: 12, 11
- Purine metabolism: 11, 8
- Glycine and Serine Metabolism: 11, 15
- Oxidative Phosphorylation: 11, 15
- Xenobiotic tolerance: 10, 1
- Glycine, serine and threonine metabolism: 8, 6
- Polyprenyl Metabolism: 8, 3
- Metabolite Repair: 8, 2
- Alternate Carbon, Levulinate Metabolism: 7, 1
- Carbohydrates and related molecules: 7, 5
- Fatty acid activation: 7, 6
- Glutamate metabolism: 7, 13
- Transport, ABC system: 6, 13
- Pentose and glucuronate interconversions: 6, 2
- Murein Biosynthesis: 6, 4
- Transport of unknown mechanism: 6, 0
- Nitrogen metabolism: 6, 4
- Secondary transporters: 6, 3
- Iron uptake and metabolism: 6, 2
- Lipid Metabolism: 6, 3
- Vitamins and Cofactor Biosynthesis: 6, 2
- Fructose and mannose metabolism: 5, 3
- Lysine metabolism: 5, 3
- Thiamine metabolism: 5, 4
- Alanine and Aspartate Metabolism: 5, 10
- Pyrimidine metabolism: 5, 3
- Folate biosynthesis: 5, 3
- Valine, leucine and isoleucine degradation: 5, 3
- Aromatic Compounds Degradation, B Ketoadipate pathway: 4, 1
- Redox Metabolism: 4, 5
- Methylglyoxal Metabolism: 4, 6
- Aromatic Compound degradation: 4, 3
- Glyoxylate and dicarboxylate metabolism: 4, 3
- Glyoxylate Metabolism: 4, 3
- Sterol Biosynthesis: 4, 1
- Lipids: 4, 2
- Fatty acid synthesis: 4, 1
- Xylan Metabolism: 4, 2
- Central Metabolism: 3, 3
- Amino acid metabolism: Valine, Leucine and Isoleucine biosynthesis: 3, 3
- Lysine biosynthesis: 3, 3
- Purine metabolism (De novo): 3, 4
- Sulfur metabolism: 3, 0
- Transport, solvent extrusion: 3, 2
- Fatty Acid Degradation: 3, 7
- PEP-dependent transporter: 3, 2
- Galactose metabolism: 3, 2
- Inositol phosphate metabolism: 3, 2
- Anaplerotic Reactions: 3, 4
- Nucleotides and nucleic acids: 3, 2
- Cell Wall/Membrane/Envelope Metabolism: 3, 2
- Ubiquinone and other terpenoid-quinone biosynthesis: 2, 0
- Benzoate degradation: 2, 1
- Alternate Carbon and Nitrogen source, Ectoine Metabolism: 2, 0
- Selenoamino acid metabolism: 2, 2
- Stickland Reaction: 2, 2
- Other Amino Acid Metabolism: 2, 3
- One carbon pool by folate: 2, 2
- NAD Metabolism: 2, 2
- Energy Production and Conversion: 2, 1
- Cholesterol metabolism: 2, 2
- Glucan Metabolism: 2, 2
- Mannan Metabolism: 2, 0
- Terpenoid backbone biosynthesis: 2, 1
- Channel-type facilitator: 2, 1
- Biomass and maintenance functions: 2, 1
- TCA cycle: 2, 3
- Vitamin B6 metabolism: 2, 1
- Inorganic polyphosphates metabolism: 2, 1
- Pantothenate and CoA biosynthesis: 1, 0
- Aminosugars metabolism: 1, 1
- Riboflavin metabolism: 1, 2
- Alternate Carbon, Butanediol Metabolism: 1, 1
- Nucleotides: 1, 1
- Coenzymes and prosthetic groups: 1, 1
- Amino acid metabolism: Cysteine and Methionine metabolism: 1, 2
- IMP Biosynthesis: 1, 2
- Glycerolipid metabolism: 1, 3
- Phenylalanine, tyrosine and tryptophan biosynthesis: 1, 2
- Cofactor and Prosthetic Group Biosynthesis, Pantothenate and CoA Biosynthesis: 1, 1
- Alanine, aspartate and glutamate metabolism: 1, 1
- Cell Envelope Biosynthesis, Cellulose Metabolism: 1, 1
- Other function: 1, 1
- Carbon metabolism: 1, 0
- Heavy Metal Tolerance: 1, 1
- Membrane bioenergetics: 1, 1
- Alternate Carbon and Nitrogen source, D Amino acids Metabolism: 1, 0
- Pyrimidine catabolism: 1, 1
- Methionine Salvage: 1, 0
- Lysine degradation: 1, 0
- Glutathione metabolism: 1, 1
- Phenylacetyl-CoA pathway: 1, 1
- Sulfite metabolism: 1, 0
- Citrate cycle (TCA cycle): 1, 1
- Fatty acid elongation: 1, 1
- L-alpha-aminoadipic acid (L-AAA) biosynthesis: 1, 0
- Laminarine Metabolism: 1, 2
- Alternate Carbon: 1, 1
- Cofactor biosynthesis: Folate biosynthesis: 1, 1
- Nicotinate and nicotinamide metabolism: 1, 1
- Other: 1, 0
- NO3 transport: 1, 0
- Nitrite metabolism: 1, 1
- ORN transport: 1, 1
- Glycolysis: 1, 0
- Phenylalanine metabolism: 1, 0
- Pyruvate metabolism/TCA Reactions: 1, 1
- Calvin cycle/Pentose phosphate pathway: 1, 1
- Propanoate metabolism: 1, 2
- CoA Biosynthesis: 1, 1
- Translation: 1, 2
- Raffinose Metabolism: 1, 1
- Alternate Carbon source: 1, 1
- Oxidoreduction of electron transfer metabolites: 1, 1
- Phosphate and sulfur: 1, 0
- Thiamin Biosynthesis: 1, 1
- Tryptophan metabolism: 1, 4
- Aminosugar metabolism: 1, 1
- Peptidoglycan Metabolism: 1, 1

Biomass reaction Biomass reaction: 0.000223 10-Formyltetrahydrofolate + 0.513689 L-Alanine + 0.000223 S-Adenosyl-L-methionine + 0.295792 L-Arginine + 0.241055 L-Asparagine + 0.241055 L-Aspartate + 54.1248 ATP + 0.005205 Calcium + 0.005205 Chloride + 0.000576 Coenzyme A + 0.0001 Co2+ + 0.133508 CTP + 0.000709 Copper + 0.09158 L-Cysteine + 0.026166 DATP + 0.027017 DCTP + 0.027017 DGTP + 0.026166 DTTP + 0.000223 Flavin adenine dinucleotide oxidized + 0.006715 Fe2+ + 0.007808 Iron (Fe3+) + 0.26316 L-Glutamine + 0.26316 L-Glutamate + 0.612638 Glycine + 0.215096 GTP + 48.6015 H2O + 0.094738 L-Histidine + 0.290529 L-Isoleucine + 0.195193 Potassium + 0.450531 L-Leucine + 0.343161 L-Lysine + 0.153686 L-Methionine + 0.008675 Magnesium + 0.000223 5,10-Methylenetetrahydrofolate + 0.000691 Manganese + 0.0001 Menaquinol 8 + 0.001831 Nicotinamide adenine dinucleotide + 0.000447 Nicotinamide adenine dinucleotide phosphate + 0.185265 L-Phenylalanine + 0.221055 L-Proline + 0.000223 Pyridoxal 5'-phosphate + 0.000223 Riboflavin C17H20N4O6 + 0.215792 L-Serine + 0.004338 Sulfate + 0.000223 5,6,7,8-Tetrahydrofolate + 0.000223 Thiamine diphosphate + 0.253687 L-Threonine + 0.056843 L-Tryptophan + 0.137896 L-Tyrosine + 0.1 Undecaprenyl-diphospho-N-acetylmuramoyl-(N-acetylglucosamine)-L-ala-D-glu-meso-2,6-diaminopimeloyl-D-ala-D-ala + 0.144104 UTP + 0.423162 L-Valine + 0.000341 Zinc => 53.95 ADP + 53.95 H+ + 53.9457 Phosphate + 0.773903 Diphosphate